AGORA2 Streptococcus pneumoniae SPAR27: Glycolysis/gluconeogenesis
Organism: Streptococcus pneumoniae SPAR27
30 reactions and 27 genes.

1. 6-phospho-beta-glucosidase (6PHBG), EC 3.2.1.86
   H2O + Salicin 6-phosphate -> 2-(Hydroxymethyl)phenol + D-Glucose 6-phosphate  (cytosol)
   Genes: SPAR27_RS06030 or SPAR27_RS06725 or SPAR27_RS04940

2. alpha-D-Glucose 6-phosphate ketol-isomerase (G6PI), EC 5.3.1.9
   D-Glucose 6-phosphate <-> beta-D-glucose 6-phosphate  (cytosol)
   Genes: SPAR27_RS12970

3. beta-D-Glucose 6-phosphate ketol-isomerase (G6PI3), EC 5.3.1.9
   beta-D-glucose 6-phosphate <-> D-Fructose 6-phosphate  (cytosol)
   Genes: SPAR27_RS12970

4. Phosphofructokinase (PFK), EC 2.7.1.11
   ATP + D-Fructose 6-phosphate -> ADP + D-Fructose 1,6-bisphosphate + H+  (cytosol)
   Genes: 1159209.3.850_22.peg

5. Fructose-Bisphosphate Aldolase (FBA), EC 4.1.2.13
   D-Fructose 1,6-bisphosphate <-> Dihydroxyacetone phosphate + Glyceraldehyde 3-phosphate  (cytosol)
   Genes: 1159209.3.558_5.peg

6. Triose-Phosphate Isomerase (TPI), EC 5.3.1.1
   Dihydroxyacetone phosphate <-> Glyceraldehyde 3-phosphate  (cytosol)
   Genes: 1159209.3.1513_45.peg

7. glyceraldehyde-3-phosphate dehydrogenase (NADP+) irreversible (D_GLY3PRi)
   Glyceraldehyde 3-phosphate + H2O + NADP+ -> 3-Phospho-D-glycerate + 2 H+ + NADPH  (cytosol)
   Genes: SPAR27_RS08570

8. Phosphoglycerate Kinase (PGK), EC 2.7.2.3
   3-Phospho-D-glycerate + ATP <-> 3-Phospho-D-glyceroyl phosphate + ADP  (cytosol)
   Genes: 1159209.3.465_30.peg

9. Glyceraldehyde-3-Phosphate Dehydrogenase (GAPD), EC 1.2.1.12, 1.2.1.59
   Glyceraldehyde 3-phosphate + NAD+ + phosphate <-> 3-Phospho-D-glyceroyl phosphate + H+ + NADH  (cytosol)

10. D-Glyceraldehyde-3-phosphate:NADP+ oxidoreductase(phosphorylating) (GAPD_NADP), EC 1.2.1.13, 1.2.1.59
   Glyceraldehyde 3-phosphate + NADP+ + phosphate <-> 3-Phospho-D-glyceroyl phosphate + H+ + NADPH  (cytosol)
   Genes: 1159209.3.1084_12.peg

11. Phosphoglycerate Mutase (PGM), EC 5.4.2.1, 5.4.2.11, 5.4.2.12
   D-Glycerate 2-phosphate <-> 3-Phospho-D-glycerate  (cytosol)
   Genes: 1159209.3.1589_33.peg

12. Glucose-6-Phosphate Isomerase (PGI), EC 5.3.1.9
   D-Glucose 6-phosphate <-> D-Fructose 6-phosphate  (cytosol)
   Genes: 1159209.3.2007_27.peg

13. Phosphoglucomutase (PGMT), EC 5.4.2.2, 5.4.2.5, 5.4.2.8
   D-Glucose 1-phosphate <-> D-Glucose 6-phosphate  (cytosol)

14. Salicin 6 phosphate glucohydrolase (6PHBG2), EC 3.2.1.86
   H2O + Salicin 6-phosphate -> 2-(Hydroxymethyl)phenol + beta-D-glucose 6-phosphate  (cytosol)
   Genes: SPAR27_RS06030 or SPAR27_RS06725 or SPAR27_RS04940

15. Arbutin 6-phosphate glucohydrolase (AB6PGH), EC 3.2.1.86
   Arbutin 6-phosphate + H2O -> D-Glucose 6-phosphate + Hydroquinone  (cytosol)
   Genes: SPAR27_RS04940 or SPAR27_RS06725 or SPAR27_RS06030

16. Arbutin 6-phosphate glucohydrolase (AB6PGH2), EC 3.2.1.86
   Arbutin 6-phosphate + H2O -> beta-D-glucose 6-phosphate + Hydroquinone  (cytosol)
   Genes: SPAR27_RS06725 or SPAR27_RS04940 or SPAR27_RS06030

17. Acetyl Coenzyme A Synthetase (ACS), EC 6.2.1.1
   Acetate + ATP + CoA -> Acetyl-CoA + AMP + Diphosphate  (cytosol)

18. pyruvate dehydrogenase (dihydrolipoamide) reversible (PDHbr), EC 2.3.1.12
   S-Acetyldihydrolipoamide + CoA <-> Acetyl-CoA + dihydrolipoamide  (cytosol)
   Genes: SPAR27_RS08675

19. pyruvate dehydrogenase (dihydrolipoamide dehydrogenase) (PDHc), EC 1.8.1.4
   dihydrolipoamide + NAD+ -> H+ + lipoamide + NADH  (cytosol)
   Genes: SPAR27_RS08670 or SPAR27_RS10515

20. alcohol dehydrogenase (ethanol) (ALCD2x), EC 1.1.1.1, 1.1.1.71
   Ethanol + NAD+ <-> Acetaldehyde + H+ + NADH  (cytosol)
   Genes: SPAR27_RS11650 or SPAR27_RS04875

21. 6-phospho-beta-glucosidase (BGLA1), EC 3.2.1.86
   6-Phospho-beta-D-glucosyl-(1,4)-D-glucose + H2O -> D-Glucose 6-phosphate + D-glucose  (cytosol)
   Genes: SPAR27_RS04940 or SPAR27_RS06725 or SPAR27_RS06030

22. aldose 1-epimerase (glucose), reversible (GALM1r), EC 5.1.3.3
   beta D-glucose <-> D-glucose  (cytosol)
   Genes: SPAR27_RS03885

23. Hexokinase (D-Glucose:ATP) (HEX1), EC 2.7.1.1, 2.7.1.2
   ATP + D-glucose -> ADP + D-Glucose 6-phosphate + H+  (cytosol)
   Genes: SPAR27_RS06440

24. Enolase (ENO), EC 4.2.1.11
   D-Glycerate 2-phosphate <-> H2O + Phosphoenolpyruvate  (cytosol)
   Genes: 1159209.3.1092_3.peg

25. Pyruvate Kinase (PYK), EC 2.7.1.40
   ADP + H+ + Phosphoenolpyruvate -> ATP + Pyruvate  (cytosol)
   Genes: 1159209.3.851_36.peg

26. L-Lactate Dehydrogenase (LDH_L), EC 1.1.1.27
   L-lactate + NAD+ <-> H+ + NADH + Pyruvate  (cytosol)
   Genes: SPAR27_RS08920

27. fructose-1-phosphate kinase (FRUK), EC 2.7.1.56
   ATP + D-Fructose 1-phosphate -> ADP + D-Fructose 1,6-bisphosphate + H+  (cytosol)
   Genes: SPAR27_RS08795 and SPAR27_RS07370

28. glucose-1-phosphate adenylyltransferase (GLGC), EC 2.7.7.27
   ATP + D-Glucose 1-phosphate + H+ -> ADP alpha-D-glucoside(2-) + Diphosphate  (cytosol)
   Genes: SPAR27_RS08580 and SPAR27_RS08585

29. ATPD-glucose 6-phosphotransferase (HEXb), EC 2.7.1.1
   ATP + beta D-glucose -> ADP + beta-D-glucose 6-phosphate + H+  (cytosol)
   Genes: SPAR27_RS06440

30. Phosphofructokinase (PFK_2), EC 2.7.1.11
   ATP + D-Tagatose 6-phosphate -> ADP + H+ + D-Tagatose 1,6-biphosphate  (cytosol)
   Genes: (SPAR27_RS07370 and SPAR27_RS08795) or SPAR27_RS07455

Genes: SPAR27_RS06030, SPAR27_RS06725, SPAR27_RS04940, SPAR27_RS11650, SPAR27_RS04875, SPAR27_RS08570, 1159209.3.1092_3.peg, 1159209.3.558_5.peg, SPAR27_RS08795, SPAR27_RS07370, SPAR27_RS12970, SPAR27_RS03885, 1159209.3.1084_12.peg, SPAR27_RS08580, SPAR27_RS08585, SPAR27_RS06440, SPAR27_RS08920, SPAR27_RS08675, SPAR27_RS08670, SPAR27_RS10515, 1159209.3.850_22.peg, SPAR27_RS07455, 1159209.3.2007_27.peg, 1159209.3.465_30.peg, 1159209.3.1589_33.peg, 1159209.3.851_36.peg, 1159209.3.1513_45.peg